Cysteine and methionine metabolism - Staphylococcus aureus subsp. aureus N315 (MRSA/VSSA)
KEGG pathway sau00270
Organism: Staphylococcus aureus subsp. aureus N315 (MRSA/VSSA) (Prokaryotes > Bacteria > Bacilli > Staphylococcus)
The steps and any description are KEGG's general ones. This genome's genes are matched to them by orthology.
Class: Metabolism > Amino acid metabolism

Cysteine and methionine are sulfur-containing amino acids. Cysteine is synthesized from serine through different pathways in different organism groups. In bacteria and plants, cysteine is converted from serine (via acetylserine) by transfer of hydrogen sulfide. In animals, methionine-derived homocysteine is used as sulfur source and its condensation product with serine (cystathionine) is converted to cysteine. Cysteine is metabolized to pyruvate in multiple routes. Methionine is an essential amino acid, which animals cannot synthesize. In bacteria and plants, methionine is synthesized from aspartate. S-Adenosylmethionine (SAM), synthesized from methionine and ATP, is a methyl group donor in many important transfer reactions including DNA methylation for regulation of gene expression. SAM may also be used to regenerate methionine in the methionine salvage pathway.

## Methionine biosynthesis, aspartate => homoserine => methionine (module M00017, complete in this genome)
1) L-Aspartate => 4-Phospho-L-aspartate. ATP + L-Aspartate <=> ADP + 4-Phospho-L-aspartate (R00480, EC 2.7.2.4). Catalysed by aspartate kinase: ORFID:SA1163 (SA1163), lysC (SA1225).
2) 4-Phospho-L-aspartate => L-Aspartate 4-semialdehyde. L-Aspartate 4-semialdehyde + Orthophosphate + NADP+ <=> 4-Phospho-L-aspartate + NADPH + H+ (R02291, EC 1.2.1.11). Catalysed by aspartate-semialdehyde dehydrogenase: asd (SA1226).
3) L-Aspartate 4-semialdehyde <=> L-Homoserine. L-Homoserine + NAD+ <=> L-Aspartate 4-semialdehyde + NADH + H+ (R01773, EC 1.1.1.3). Catalysed by homoserine dehydrogenase: dhoM (SA1164). Alternatively: L-Homoserine + NADP+ <=> L-Aspartate 4-semialdehyde + NADPH + H+ (R01775, EC 1.1.1.3). Catalysed by homoserine dehydrogenase: dhoM.
4) L-Homoserine <=> O-Succinyl-L-homoserine. Succinyl-CoA + L-Homoserine <=> CoA + O-Succinyl-L-homoserine (R01777, EC 2.3.1.46). Catalysed by homoserine O-acetyltransferase/O-succinyltransferase: ORFID:SA0011 (SA0011).
5) O-Succinyl-L-homoserine => L-Cystathionine. O-Succinyl-L-homoserine + L-Cysteine <=> L-Cystathionine + Succinate (R03260, EC 2.5.1.48). Catalysed by cystathionine gamma-synthase: ORFID:SA0347 (SA0347).
6) From the product of step 3: L-Homoserine => O-Phospho-L-homoserine. ATP + L-Homoserine <=> ADP + O-Phospho-L-homoserine (R01771, EC 2.7.1.39). Catalysed by homoserine kinase: thrB (SA1166).
7) O-Phospho-L-homoserine => L-Cystathionine. Reaction R13363. No gene is listed for this step.
8) L-Cystathionine => L-Homocysteine. L-Cystathionine + H2O <=> L-Homocysteine + Ammonia + Pyruvate (R01286, EC 4.4.1.13). Catalysed by cysteine-S-conjugate beta-lyase: ORFID:SA0346 (SA0346).
9) L-Homocysteine => L-Methionine. 5-Methyltetrahydrofolate + L-Homocysteine <=> Tetrahydrofolate + L-Methionine (R00946, EC 2.1.1.13). Catalysed by methionine synthase / methylenetetrahydrofolate reductase (NADH): SA0345. Alternatively: 5-Methyltetrahydropteroyltri-L-glutamate + L-Homocysteine <=> Tetrahydropteroyltri-L-glutamate + L-Methionine (R04405, EC 2.1.1.14). Catalysed by 5-methyltetrahydropteroyltriglutamate--homocysteine methyltransferase: metE (SA0344).

## Cysteine biosynthesis, serine => cysteine (module M00021, complete in this genome)
1) L-Serine <=> O-Acetyl-L-serine. L-Serine + Acetyl-CoA <=> O-Acetyl-L-serine + CoA (R00586, EC 2.3.1.30). Catalysed by serine O-acetyltransferase: cysE (SA0487).
2) O-Acetyl-L-serine + Hydrogen sulfide => L-Cysteine. O-Acetyl-L-serine + Hydrogen sulfide <=> L-Cysteine + Acetate (R00897, EC 2.5.1.47). Catalysed by cysteine synthase: cysK (SA0471).

## Cysteine biosynthesis, methionine => cysteine (module M00609, partly present)
1) L-Methionine => S-Adenosyl-L-methionine. Orthophosphate + Diphosphate + S-Adenosyl-L-methionine <=> ATP + L-Methionine + H2O (R00177, EC 2.5.1.6). Catalysed by S-adenosylmethionine synthetase: metK (SA1608).
2) S-Adenosyl-L-methionine => S-Adenosyl-L-homocysteine. Reaction R10404. No gene is listed for this step.
3) S-Adenosyl-L-homocysteine => S-Ribosyl-L-homocysteine. S-Adenosyl-L-homocysteine + H2O <=> S-Ribosyl-L-homocysteine + Adenine (R00194, EC 3.2.2.9). Catalysed by adenosylhomocysteine nucleosidase: pfs (SA1427).
4) S-Ribosyl-L-homocysteine => L-Homocysteine. S-Ribosyl-L-homocysteine <=> (S)-4,5-Dihydroxypentane-2,3-dione + L-Homocysteine (R01291, EC 4.4.1.21). Catalysed by S-ribosylhomocysteine lyase: luxS (SA1936).
5) L-Homocysteine => L-Cystathionine. O-Acetyl-L-serine + L-Homocysteine <=> L-Cystathionine + Acetate (R10305, EC 2.5.1.134). Catalysed by cystathionine beta-synthase (O-acetyl-L-serine): cysM (SA0418).
6) L-Cystathionine <=> L-Cysteine. L-Cystathionine + H2O <=> L-Cysteine + Ammonia + 2-Oxobutanoate (R01001, EC 4.4.1.1). Catalysed by cystathionine gamma-lyase / homocysteine desulfhydrase: metB (SA0419).

## Further reactions
- 5'-Methylthioadenosine => 5-Methylthio-D-ribose. 5'-Methylthioadenosine + H2O <=> Adenine + 5-Methylthio-D-ribose (R01401, EC 3.2.2.9). Catalysed by adenosylhomocysteine nucleosidase: pfs.
- 5'-Methylthioadenosine => S-Methyl-5-thio-D-ribose 1-phosphate. 5'-Methylthioadenosine + Orthophosphate <=> Adenine + S-Methyl-5-thio-D-ribose 1-phosphate (R01402, EC 2.4.2.28). Catalysed by purine-nucleoside/S-methyl-5'-thioadenosine phosphorylase / adenosine deaminase: SA1030.
- 4-Methylthio-2-oxobutanoic acid <=> L-Methionine. L-Glutamine + 4-Methylthio-2-oxobutanoic acid <=> 2-Oxoglutaramate + L-Methionine (R12507, EC 2.6.1.117). Catalysed by L-glutamine---4-(methylsulfanyl)-2-oxobutanoate aminotransferase: ORFID:SA2347 (SA2347).
- L-Homoserine => O-Acetyl-L-homoserine. Acetyl-CoA + L-Homoserine <=> CoA + O-Acetyl-L-homoserine (R01776, EC 2.3.1.31). Catalysed by homoserine O-acetyltransferase/O-succinyltransferase: ORFID:SA0011.
- O-Acetyl-L-homoserine => L-Homocysteine. O-Acetyl-L-homoserine + Thiosulfate + Thioredoxin + H+ <=> L-Homocysteine + Sulfite + Thioredoxin disulfide + Acetate (R02026). Catalysed by cystathionine gamma-synthase: ORFID:SA0347.
- O-Acetyl-L-homoserine => L-Cystathionine. O-Acetyl-L-homoserine + L-Cysteine <=> L-Cystathionine + Acetate (R03217, EC 2.5.1.48). Catalysed by cystathionine gamma-synthase: ORFID:SA0347.
- O-Succinyl-L-homoserine => 2-Oxobutanoate. O-Succinyl-L-homoserine + H2O <=> 2-Oxobutanoate + Succinate + Ammonia (R00999, EC 2.5.1.48). Catalysed by cystathionine gamma-synthase: ORFID:SA0347.
- 2-Oxobutanoate <=> (S)-2-Aminobutanoate. (S)-2-Aminobutanoate + 2-Oxoglutarate <=> 2-Oxobutanoate + L-Glutamate (R10991, EC 2.6.1.42). Catalysed by branched-chain amino acid aminotransferase: ilvE (SA0512).
- O-Succinyl-L-homoserine => L-Homocysteine. O-Succinyl-L-homoserine + Hydrogen sulfide <=> L-Homocysteine + Succinate (R01288, EC 2.5.1.48). Catalysed by cystathionine gamma-synthase: ORFID:SA0347.
- L-Cysteine <=> Pyruvate. L-Cysteine + H2O <=> Hydrogen sulfide + Pyruvate + Ammonia (R00782, EC 4.4.1.1, 4.4.1.13). Catalysed by cysteine-S-conjugate beta-lyase: ORFID:SA0346; cystathionine gamma-lyase / homocysteine desulfhydrase: metB.
- Mercaptopyruvate => 3-Mercaptolactate. 3-Mercaptolactate + NAD+ <=> Mercaptopyruvate + NADH + H+ (R03104, EC 1.1.1.27). Catalysed by L-lactate dehydrogenase: lctE (SA0232), SA2395.
- L-Cystine => Thiocysteine. L-Cystine + H2O <=> Pyruvate + Ammonia + Thiocysteine (R02408, EC 4.4.1.1, 4.4.1.13). Catalysed by cysteine-S-conjugate beta-lyase: ORFID:SA0346; cystathionine gamma-lyase / homocysteine desulfhydrase: metB.
- L-Serine => Dehydroalanine. L-Serine <=> Dehydroalanine + H2O (R00590, EC 4.3.1.17). Catalysed by L-serine dehydratase: ORFID:SA2318 (SA2318), ORFID:SA2319 (SA2319).
- 3-Phosphonooxypyruvate <=> 3-Phospho-D-glycerate. 3-Phospho-D-glycerate + NAD+ <=> 3-Phosphonooxypyruvate + NADH + H+ (R01513, EC 1.1.1.95). Catalysed by D-3-phosphoglycerate dehydrogenase / 2-oxoglutarate reductase: serA (SA1545).
- O-Phospho-L-serine => L-Cysteine. O-Phospho-L-serine + Hydrogen sulfide <=> L-Cysteine + Orthophosphate (R07274, EC 2.5.1.47). Catalysed by cysteine synthase: cysK.
- L-Methionine S-oxide => L-Methionine. L-Methionine + Thioredoxin disulfide + H2O <=> L-Methionine S-oxide + Thioredoxin (R02025, EC 1.8.4.14). Catalysed by L-methionine (R)-S-oxide reductase: SA1540.

## Modules complete in this genome
- Cysteine biosynthesis, serine => cysteine (M00021)
- Methionine biosynthesis, aspartate => homoserine => methionine (M00017)
